De Novo Triacylglycerol Biosynthesis TG(8:0/14:0/i-16:0) (SMP0110109, PW111152)

Organism: Bos taurus
Category: Metabolic

Description
A triglyceride (TG, triacylglycerol, TAG, or triacylglyceride) is an ester derived from glycerol and three fatty acids. Triglycerides are the main constituents of body fat in humans and other animals, as well as vegetable fat. They are also present in the blood to enable the bidirectional transference of adipose fat and blood glucose from the liver, and are a major component of human skin oils (Wikipedia). De novo biosynthesis of triglycerides is also known as the phosphatidic acid pathway, and it is mainly associated with the liver and adipose tissue. All membrane-localized enzymes are coloured dark green in the image. First, dihydroxyacetone phosphate (or glycerone phosphate) from glycolysis is used by the cytosolic enzyme glycerol-3-phosphate dehydrogenase [NAD(+)] to synthesize sn-glycerol 3-phosphate. Second, the mitochondrial outer membrane enzyme glycerol-3-phosphate acyltransferase esterifies an acyl-group to the sn-1 position of sn-glycerol 3-phosphate to form 1-acyl-sn-glycerol 3-phosphate (lysophosphatidic acid or LPA). The next three steps are localized to the endoplasmic reticulum membrane. The enzyme 1-acyl-sn-glycerol-3-phosphate acyltransferase converts LPA into phosphatidic acid (1,2-diacyl-sn-glycerol 3-phosphate) by esterifying an acyl-group to the sn-2 position of the glycerol backbone. Next, magnesium-dependent phosphatidate phosphatase catalyzes the conversion of phosphatidic acid into diacylglycerol. Last, the enzyme diacylglycerol O-acyltransferase synthesizes triacylglycerol from diacylglycerol and a fatty acyl-CoA.

Steps
1. NADH + Dihydroxyacetone phosphate + Hydrogen Ion => NAD + Glycerol 3-phosphate; enzyme: Glycerol-3-phosphate dehydrogenase [NAD(+)], cytoplasmic (GPD1)
2. Octanoyl-CoA + Glycerol 3-phosphate => Coenzyme A + LPA(8:0/0:0); enzyme: Dihydroxyacetone phosphate acyltransferase (GNPAT)
3. Transport: LPA(8:0/0:0) [Mitochondrial Outer Membrane] => LPA(8:0/0:0) [Endoplasmic Reticulum Membrane]
4. LPA(8:0/0:0) + Tetradecanoyl-CoA => Coenzyme A + PA(8:0/14:0); enzyme: 1-acyl-sn-glycerol-3-phosphate acyltransferase alpha (AGPAT1)
5. Water + PA(8:0/14:0) => DG(8:0/14:0/0:0) + Phosphate; enzyme: Lipin 1 (LPIN1)
6. Isohexadecanoyl-CoA + DG(8:0/14:0/0:0) => Coenzyme A + TG(8:0/14:0/i-16:0); enzyme: Diacylglycerol O-acyltransferase 1 (DGAT1)

Linked pathways
Glycolysis via Dihydroxyacetone phosphate

Proteins
Glycerol-3-phosphate dehydrogenase [NAD(+)], cytoplasmic (GPD1, Q5EA88); Dihydroxyacetone phosphate acyltransferase (GNPAT, A4IF87); Lipin 1 (LPIN1, E1BPE8); Diacylglycerol O-acyltransferase 1 (DGAT1, Q8MK44); 1-acyl-sn-glycerol-3-phosphate acyltransferase alpha (AGPAT1, Q95JH2)

Metabolites
Coenzyme A; DG(8:0/14:0/0:0); Dihydroxyacetone phosphate; Glycerol 3-phosphate; Hydrogen Ion; Isohexadecanoyl-CoA; LPA(8:0/0:0); NAD; NADH; Octanoyl-CoA; PA(8:0/14:0); Phosphate; TG(8:0/14:0/i-16:0); Tetradecanoyl-CoA; Water